A KEGG organism pathway
Organism: Escherichia coli KO11FL (Prokaryotes > Bacteria > Enterobacteria > Escherichia) (part 10 of 10)
Derived from the reference map by orthology, which does not show that the pathway is active here.

[Further reactions]
  N-Trimethyl-2-aminoethylphosphonate <=> CMP-N-trimethyl-2-aminoethylphosphonate. CTP + N-Trimethyl-2-aminoethylphosphonate <=> Diphosphate + CMP-N-trimethyl-2-aminoethylphosphonate (R02590, EC 2.7.7.15). Catalysed by choline-phosphate cytidylyltransferase: KO11_01275.
  Mannitol <=> D-Mannitol 1-phosphate. Protein N(pi)-phospho-L-histidine + Mannitol <=> Protein histidine + D-Mannitol 1-phosphate (R02704, EC 2.7.1.197). Catalysed by mannitol PTS system EIIA component: cmtB (KO11_08080); mannitol PTS system EIICBA or EIICB component: mtlA (KO11_04705), cmtA (KO11_08085).
  beta-D-Fructose 6-phosphate <=> alpha-D-Glucose 6-phosphate. alpha-D-Glucose 6-phosphate <=> beta-D-Fructose 6-phosphate (R02740, EC 5.3.1.9). Catalysed by glucose-6-phosphate isomerase: pgi.
  2-Deoxy-D-ribose 1-phosphate <=> 2-Deoxy-D-ribose 5-phosphate (R02749, EC 5.4.2.7). Catalysed by phosphopentomutase: yhfW, deoB.
  2-Deoxy-D-ribose 5-phosphate <=> D-Glyceraldehyde 3-phosphate. 2-Deoxy-D-ribose 5-phosphate <=> D-Glyceraldehyde 3-phosphate + Acetaldehyde (R01066, EC 4.1.2.4). Catalysed by deoxyribose-phosphate aldolase: deoC (KO11_23545).
  3-Oxoacyl-[acyl-carrier protein] <=> (3R)-3-Hydroxyacyl-[acyl-carrier protein]. (3R)-3-Hydroxyacyl-[acyl-carrier protein] + NADP+ <=> 3-Oxoacyl-[acyl-carrier protein] + NADPH + H+ (R02767, EC 1.1.1.100). Catalysed by 3-oxoacyl-[acyl-carrier protein] reductase: fabG.
  (3R)-3-Hydroxyacyl-[acyl-carrier protein] <=> trans-2,3-Dehydroacyl-[acyl-carrier protein]. (3R)-3-Hydroxyacyl-[acyl-carrier protein] <=> trans-2,3-Dehydroacyl-[acyl-carrier protein] + H2O (R10208, EC 4.2.1.59). Catalysed by 3-hydroxyacyl-[acyl-carrier protein] dehydratase / trans-2-decenoyl-[acyl-carrier protein] isomerase: fabA; 3-hydroxyacyl-[acyl-carrier-protein] dehydratase: fabZ.
  UDP-N-acetylmuramoyl-L-alanine <=> UDP-N-acetylmuramoyl-L-alanyl-D-glutamate. ATP + UDP-N-acetylmuramoyl-L-alanine + D-Glutamate <=> ADP + Orthophosphate + UDP-N-acetylmuramoyl-L-alanyl-D-glutamate (R02783, EC 6.3.2.9). Catalysed by UDP-N-acetylmuramoylalanine--D-glutamate ligase: murD (KO11_00425).
  UDP-N-acetylmuramoyl-L-alanyl-gamma-D-glutamyl-L-lysine <=> UDPMurNAc(oyl-L-Ala-D-gamma-Glu-L-Lys-D-Ala-D-Ala). ATP + UDP-N-acetylmuramoyl-L-alanyl-gamma-D-glutamyl-L-lysine + D-Alanyl-D-alanine <=> ADP + Orthophosphate + UDPMurNAc(oyl-L-Ala-D-gamma-Glu-L-Lys-D-Ala-D-Ala) (R04573, EC 6.3.2.10). Catalysed by UDP-N-acetylmuramoyl-tripeptide--D-alanyl-D-alanine ligase: murF.
  UDPMurNAc(oyl-L-Ala-D-gamma-Glu-L-Lys-D-Ala-D-Ala) <=> MurAc(oyl-L-Ala-D-gamma-Glu-L-Lys-D-Ala-D-Ala)-diphospho-undecaprenol. UDPMurNAc(oyl-L-Ala-D-gamma-Glu-L-Lys-D-Ala-D-Ala) + di-trans,poly-cis-Undecaprenyl phosphate <=> UMP + MurAc(oyl-L-Ala-D-gamma-Glu-L-Lys-D-Ala-D-Ala)-diphospho-undecaprenol (R05629, EC 2.7.8.13). Catalysed by phospho-N-acetylmuramoyl-pentapeptide-transferase: mraY.
  MurAc(oyl-L-Ala-D-gamma-Glu-L-Lys-D-Ala-D-Ala)-diphospho-undecaprenol <=> Undecaprenyl-diphospho-N-acetylmuramoyl-(N-acetylglucosamine)-L-alanyl-gamma-D-glutamyl-L-lysyl-D-alanyl-D-alanine. MurAc(oyl-L-Ala-D-gamma-Glu-L-Lys-D-Ala-D-Ala)-diphospho-undecaprenol + UDP-N-acetyl-alpha-D-glucosamine <=> Undecaprenyl-diphospho-N-acetylmuramoyl-(N-acetylglucosamine)-L-alanyl-gamma-D-glutamyl-L-lysyl-D-alanyl-D-alanine + UDP (R05662, EC 2.4.1.227). Catalysed by UDP-N-acetylglucosamine--N-acetylmuramyl-(pentapeptide) pyrophosphoryl-undecaprenol N-acetylglucosamine transferase: murG.
  XTP <=> Xanthosine 5'-phosphate. XTP + H2O <=> Xanthosine 5'-phosphate + Diphosphate (R02720, EC 3.6.1.66). Catalysed by XTP/dITP diphosphohydrolase: rdgB.
  Pantetheine <=> Pantetheine 4'-phosphate. ATP + Pantetheine <=> ADP + Pantetheine 4'-phosphate (R02971, EC 2.7.1.33). Catalysed by type I pantothenate kinase: coaA.
  UDP-N-acetylmuramoyl-L-alanine <=> UDP-N-acetylmuramate. ATP + UDP-N-acetylmuramate + L-Alanine <=> ADP + Orthophosphate + UDP-N-acetylmuramoyl-L-alanine (R03193, EC 6.3.2.8). Catalysed by UDP-N-acetylmuramate--alanine ligase: murC (KO11_00440).
  O-Acetyl-L-homoserine <=> L-Cystathionine. O-Acetyl-L-homoserine + L-Cysteine <=> L-Cystathionine + Acetate (R03217, EC 2.5.1.48). Catalysed by cystathionine gamma-synthase: metB.
  3-Hydroxyphenylacetate <=> 3,4-Dihydroxyphenylacetate. 3-Hydroxyphenylacetate + Oxygen + NADH + H+ <=> 3,4-Dihydroxyphenylacetate + NAD+ + H2O (R03299, EC 1.14.14.9). Catalysed by 4-hydroxyphenylacetate 3-monooxygenase: hpaB; flavin reductase (NADH): hpaC.
  Pseudouridine <=> Pseudouridine 5'-phosphate. ATP + Pseudouridine <=> ADP + Pseudouridine 5'-phosphate (R03315, EC 2.7.1.83). Catalysed by pseudouridine kinase: psuK (KO11_11800).
  (R)-3-(4-Hydroxyphenyl)lactate <=> 3-(4-Hydroxyphenyl)pyruvate. (R)-3-(4-Hydroxyphenyl)lactate + NAD+ <=> 3-(4-Hydroxyphenyl)pyruvate + NADH + H+ (R03337, EC 1.1.1.237). Catalysed by hydroxycarboxylate dehydrogenase B: ybiC.
  (R)-3-(4-Hydroxyphenyl)lactate <=> 3-(4-Hydroxyphenyl)pyruvate. (R)-3-(4-Hydroxyphenyl)lactate + NADP+ <=> 3-(4-Hydroxyphenyl)pyruvate + NADPH + H+ (R03339, EC 1.1.1.237). Catalysed by hydroxycarboxylate dehydrogenase B: ybiC.
  3-(2,3-Dihydroxyphenyl)propanoate <=> 2-Hydroxy-6-oxonona-2,4-diene-1,9-dioate. 3-(2,3-Dihydroxyphenyl)propanoate + Oxygen <=> 2-Hydroxy-6-oxonona-2,4-diene-1,9-dioate (R04376, EC 1.13.11.16). Catalysed by 2,3-dihydroxyphenylpropionate 1,2-dioxygenase: mhpB.
  2',3'-Cyclic AMP <=> 3'-AMP. 2',3'-Cyclic AMP + H2O <=> 3'-AMP (R03537, EC 3.1.4.16). Catalysed by 2',3'-cyclic-nucleotide 2'-phosphodiesterase / 3'-nucleotidase: cpdB (KO11_22710).
  3'-AMP <=> Adenosine. 3'-AMP + H2O <=> Adenosine + Orthophosphate (R01562, EC 3.1.3.6). Catalysed by 2',3'-cyclic-nucleotide 2'-phosphodiesterase / 3'-nucleotidase: cpdB; 5'/3'-nucleotidase: surE.
  2',3'-Cyclic UMP <=> 3'-UMP. 2',3'-Cyclic UMP + H2O <=> 3'-UMP (R03538, EC 3.1.4.16). Catalysed by 2',3'-cyclic-nucleotide 2'-phosphodiesterase / 3'-nucleotidase: cpdB.
  3'-UMP <=> Uridine. 3'-UMP + H2O <=> Uridine + Orthophosphate (R01877, EC 3.1.3.6). Catalysed by 2',3'-cyclic-nucleotide 2'-phosphodiesterase / 3'-nucleotidase: cpdB; 5'/3'-nucleotidase: surE.
  Cyanate <=> Carbamate. Cyanate + H+ + HCO3- <=> CO2 + Carbamate (R03546, EC 4.2.1.104). Catalysed by cyanate lyase: cynS (KO11_21880).
  Carbamate <=> Carbamoyl phosphate. ATP + Carbamate <=> ADP + Carbamoyl phosphate (R01395, EC 2.7.2.2, 6.3.5.5). Catalysed by carbamate kinase: yqeA, ybcF, yahI; carbamoyl-phosphate synthase large subunit: carB; carbamoyl-phosphate synthase small subunit: carA.
  D-Allose <=> D-Allose 6-phosphate. ATP + D-Allose <=> ADP + D-Allose 6-phosphate (R03576, EC 2.7.1.55). Catalysed by allose kinase: alsK (KO11_01920).
  D-Allose 6-phosphate <=> D-Allulose 6-phosphate (R09030, EC 5.3.1.6). Catalysed by ribose 5-phosphate isomerase B: rpiB.
  D-Allulose 6-phosphate <=> D-Fructose 6-phosphate (R09031, EC 5.1.3.-). Catalysed by D-allulose-6-phosphate 3-epimerase: alsE (KO11_01915).
  L-Selenocysteine <=> L-Alanine + Hydrogen selenide. L-Selenocysteine + Reduced acceptor <=> Hydrogen selenide + L-Alanine + Acceptor (R03599, EC 4.4.1.16). Catalysed by cysteine desulfurase / selenocysteine lyase: sufS (KO11_14345).
  Hydrogen selenide <=> Selenophosphoric acid. ATP + Hydrogen selenide + H2O <=> AMP + Selenophosphoric acid + Orthophosphate (R03595, EC 2.7.9.3). Catalysed by selenide, water dikinase: selD (KO11_13910).
  Selenophosphoric acid <=> L-Selenocysteinyl-tRNA(Sec). L-Seryl-tRNA(Sec) + Selenophosphoric acid <=> L-Selenocysteinyl-tRNA(Sec) + Orthophosphate (R08219, EC 2.9.1.1). Catalysed by L-seryl-tRNA(Ser) seleniumtransferase: selA (KO11_04755).
  Linoleate <=> Phosphatidylcholine. Phosphatidylcholine + H2O <=> 1-Acyl-sn-glycero-3-phosphocholine + Linoleate (R07064, EC 3.1.1.4). Catalysed by phospholipase A1/A2: pldA.
  Glutaminyl-tRNA <=> L-Glutamine. ATP + L-Glutamine + tRNA(Gln) <=> AMP + Diphosphate + Glutaminyl-tRNA (R03652, EC 6.1.1.18). Catalysed by glutaminyl-tRNA synthetase: glnS (KO11_20320).
  Aminoacetone <=> Methylglyoxal. Aminoacetone + H2O + Oxygen <=> Methylglyoxal + Ammonia + Hydrogen peroxide (R02529, EC 1.4.3.21). Catalysed by primary-amine oxidase: tynA.
  Phylloquinone <=> Phylloquinol. Phylloquinone + NADH + H+ <=> Phylloquinol + NAD+ (R03816, EC 1.6.5.2). Catalysed by NAD(P)H dehydrogenase (quinone): wrbA; NAD(P)H dehydrogenase (quinone): qorB.
  2',3'-Cyclic CMP <=> 3'-CMP. 2',3'-Cyclic CMP + H2O <=> 3'-CMP (R03929, EC 3.1.4.16). Catalysed by 2',3'-cyclic-nucleotide 2'-phosphodiesterase / 3'-nucleotidase: cpdB.
  3'-CMP <=> Cytidine. 3'-CMP + H2O <=> Cytidine + Orthophosphate (R02370, EC 3.1.3.6). Catalysed by 2',3'-cyclic-nucleotide 2'-phosphodiesterase / 3'-nucleotidase: cpdB; 5'/3'-nucleotidase: surE.
  3-Hydroxyisovaleryl-CoA <=> 3-Methylcrotonyl-CoA. 3-Hydroxyisovaleryl-CoA <=> 3-Methylcrotonyl-CoA + H2O (R04137, EC 4.2.1.17). Catalysed by enoyl-CoA hydratase: paaF; 3-hydroxyacyl-CoA dehydrogenase / enoyl-CoA hydratase / 3-hydroxybutyryl-CoA epimerase: fadJ; 3-hydroxyacyl-CoA dehydrogenase / enoyl-CoA hydratase / 3-hydroxybutyryl-CoA epimerase / enoyl-CoA isomerase: fadB.
  alpha-D-Galactosyl-(1->4)-beta-D-galactosyl-(1->4)-beta-D-glucosyl-(1<->1)-ceramide <=> Lactosylceramide. alpha-D-Galactosyl-(1->4)-beta-D-galactosyl-(1->4)-beta-D-glucosyl-(1<->1)-ceramide + H2O <=> D-Galactose + Lactosylceramide (R03618, EC 3.2.1.22). Catalysed by alpha-galactosidase: melA.
  (2S,3S)-3-Hydroxy-2-methylbutanoyl-CoA <=> 2-Methylacetoacetyl-CoA. (2S,3S)-3-Hydroxy-2-methylbutanoyl-CoA + NAD+ <=> 2-Methylacetoacetyl-CoA + NADH + H+ (R04203, EC 1.1.1.35). Catalysed by 3-hydroxyacyl-CoA dehydrogenase / enoyl-CoA hydratase / 3-hydroxybutyryl-CoA epimerase: fadJ; 3-hydroxyacyl-CoA dehydrogenase / enoyl-CoA hydratase / 3-hydroxybutyryl-CoA epimerase / enoyl-CoA isomerase: fadB.
  (2S,3S)-3-Hydroxy-2-methylbutanoyl-CoA <=> 2-Methylbut-2-enoyl-CoA. (2S,3S)-3-Hydroxy-2-methylbutanoyl-CoA <=> 2-Methylbut-2-enoyl-CoA + H2O (R04204, EC 4.2.1.17). Catalysed by enoyl-CoA hydratase: paaF; 3-hydroxyacyl-CoA dehydrogenase / enoyl-CoA hydratase / 3-hydroxybutyryl-CoA epimerase: fadJ; 3-hydroxyacyl-CoA dehydrogenase / enoyl-CoA hydratase / 3-hydroxybutyryl-CoA epimerase / enoyl-CoA isomerase: fadB.
  3-(3-Hydroxyphenyl)propanoic acid <=> 3-(2,3-Dihydroxyphenyl)propanoate. 3-(3-Hydroxyphenyl)propanoic acid + Oxygen + NADH + H+ <=> 3-(2,3-Dihydroxyphenyl)propanoate + H2O + NAD+ (R06786, EC 1.14.13.127). Catalysed by 3-(3-hydroxy-phenyl)propionate hydroxylase: mhpA.
  Phenylpropanoate <=> cis-3-(Carboxy-ethyl)-3,5-cyclo-hexadiene-1,2-diol. Phenylpropanoate + Oxygen + NADH + H+ <=> cis-3-(Carboxy-ethyl)-3,5-cyclo-hexadiene-1,2-diol + NAD+ (R06782, EC 1.14.12.19). Catalysed by 3-phenylpropionate/trans-cinnamate dioxygenase ferredoxin reductase component: hcaD; 3-phenylpropionate/trans-cinnamate dioxygenase subunit alpha: hcaE; 3-phenylpropionate/trans-cinnamate dioxygenase subunit beta: hcaF; 3-phenylpropionate/trans-cinnamate dioxygenase ferredoxin component: hcaC.
  cis-3-(Carboxy-ethyl)-3,5-cyclo-hexadiene-1,2-diol <=> 3-(2,3-Dihydroxyphenyl)propanoate. cis-3-(Carboxy-ethyl)-3,5-cyclo-hexadiene-1,2-diol + NAD+ <=> 3-(2,3-Dihydroxyphenyl)propanoate + NADH + H+ (R06784, EC 1.3.1.87). Catalysed by 2,3-dihydroxy-2,3-dihydrophenylpropionate dehydrogenase: hcaB.
  L-Selenocysteine <=> L-Selenocystathionine. O-Phosphorylhomoserine + L-Selenocysteine <=> L-Selenocystathionine + Orthophosphate (R04944, EC 2.5.1.48). Catalysed by cystathionine gamma-synthase: metB.
  L-Selenocystathionine <=> Selenohomocysteine. L-Selenocystathionine + H2O <=> Selenohomocysteine + Ammonia + Pyruvate (R04941, EC 4.4.1.13). Catalysed by cysteine-S-conjugate beta-lyase: metC; cysteine-S-conjugate beta-lyase: malY.
  Selenohomocysteine <=> L-Selenomethionine. Selenohomocysteine + 5-Methyltetrahydropteroyltri-L-glutamate <=> L-Selenomethionine + Tetrahydropteroyltri-L-glutamate (R09365, EC 2.1.1.13, 2.1.1.14). Catalysed by 5-methyltetrahydrofolate--homocysteine methyltransferase: metH; 5-methyltetrahydropteroyltriglutamate--homocysteine methyltransferase: metE.
  L-Selenomethionine <=> Selenomethionyl-tRNA(Met). ATP + L-Selenomethionine + tRNA(Met) <=> AMP + Diphosphate + Selenomethionyl-tRNA(Met) (R04773, EC 6.1.1.10). Catalysed by methionyl-tRNA synthetase: metG (KO11_12050).
  L-Selenocysteine <=> L-Selenocystathionine. O-Succinyl-L-homoserine + L-Selenocysteine <=> L-Selenocystathionine + Succinate (R04946, EC 2.5.1.48). Catalysed by cystathionine gamma-synthase: metB.
  D-Urobilinogen <=> Bilirubin beta-diglucuronide. Bilirubin beta-diglucuronide + 2 H2O + 3 Reduced acceptor <=> D-Urobilinogen + 2 D-Glucuronate + 3 Acceptor (R04979, EC 3.2.1.31). Catalysed by beta-glucuronidase: uidA.
  2',3'-Cyclic GMP <=> Guanosine 3'-phosphate. 2',3'-Cyclic GMP + H2O <=> Guanosine 3'-phosphate (R05135, EC 3.1.4.16). Catalysed by 2',3'-cyclic-nucleotide 2'-phosphodiesterase / 3'-nucleotidase: cpdB.
  Guanosine 3'-phosphate <=> Guanosine. Guanosine 3'-phosphate + H2O <=> Guanosine + Orthophosphate (R02148, EC 3.1.3.6). Catalysed by 2',3'-cyclic-nucleotide 2'-phosphodiesterase / 3'-nucleotidase: cpdB; 5'/3'-nucleotidase: surE.
  trans-3-Chloroallyl aldehyde <=> trans-3-Chloro-2-propene-1-ol. trans-3-Chloro-2-propene-1-ol + NAD+ <=> trans-3-Chloroallyl aldehyde + NADH + H+ (R05233, EC 1.1.1.1). Catalysed by S-(hydroxymethyl)glutathione dehydrogenase / alcohol dehydrogenase: frmA; acetaldehyde dehydrogenase / alcohol dehydrogenase: adhE; alcohol dehydrogenase: yiaY, adhB-1, adhB-2, adhB-3, adhB-4, adhB-5, adhB-6, adhB-7, adhB-8, adhB-9, adhB-10, adhB-11, adhB-12, adhB-13, adhB-14, adhB-15, adhB-16, adhB-17, adhB-18, adhB-19, adhB-20.
  cis-3-Chloroallyl aldehyde <=> cis-3-Chloro-2-propene-1-ol. cis-3-Chloro-2-propene-1-ol + NAD+ <=> cis-3-Chloroallyl aldehyde + NADH + H+ (R05234, EC 1.1.1.1). Catalysed by S-(hydroxymethyl)glutathione dehydrogenase / alcohol dehydrogenase: frmA; acetaldehyde dehydrogenase / alcohol dehydrogenase: adhE; alcohol dehydrogenase: yiaY, adhB-1, adhB-2, adhB-3, adhB-4, adhB-5, adhB-6, adhB-7, adhB-8, adhB-9, adhB-10, adhB-11, adhB-12, adhB-13, adhB-14, adhB-15, adhB-16, adhB-17, adhB-18, adhB-19, adhB-20.
  cis-2-Chloro-4-carboxymethylenebut-2-en-1,4-olide <=> 2-Chloromaleylacetate. cis-2-Chloro-4-carboxymethylenebut-2-en-1,4-olide + H2O <=> 2-Chloromaleylacetate (R05511, EC 3.1.1.45). Catalysed by carboxymethylenebutenolidase: ysgA, yghX.
  D-Galactarate <=> 5-Dehydro-4-deoxy-D-glucarate. D-Galactarate <=> 5-Dehydro-4-deoxy-D-glucarate + H2O (R05608, EC 4.2.1.42). Catalysed by galactarate dehydratase: garD (KO11_07035).
  Reduced riboflavin <=> Riboflavin. Reduced riboflavin + NADP+ <=> Riboflavin + NADPH + H+ (R05707, EC 1.5.1.41). Catalysed by NAD(P)H-flavin reductase: fre.
  D-Sorbitol <=> Sorbitol 6-phosphate. Protein N(pi)-phospho-L-histidine + D-Sorbitol <=> Protein histidine + Sorbitol 6-phosphate (R05820, EC 2.7.1.198). Catalysed by glucitol/sorbitol PTS system EIIA component: srlB (KO11_09500); glucitol/sorbitol PTS system EIIB component: srlE (KO11_09505); glucitol/sorbitol PTS system EIIC component: srlA (KO11_09510).
  Sorbitol 6-phosphate <=> Sorbose 1-phosphate. Sorbitol 6-phosphate + NADP+ <=> Sorbose 1-phosphate + NADPH + H+ (R03234, EC 1.1.1.-). Catalysed by L-sorbose 1-phosphate reductase: yggP (KO11_08090).
  Sorbitol 6-phosphate <=> D-Fructose 6-phosphate. Sorbitol 6-phosphate + NAD+ <=> D-Fructose 6-phosphate + NADH + H+ (R07133, EC 1.1.1.140). Catalysed by sorbitol-6-phosphate 2-dehydrogenase: srlD (KO11_09495).
  L-Allothreonine <=> Glycine. L-Allothreonine <=> Glycine + Acetaldehyde (R06171, EC 4.1.2.48). Catalysed by threonine aldolase: ltaE.
  (R,R)-Tartaric acid <=> 2-Hydroxy-3-oxosuccinate. (R,R)-Tartaric acid + NAD+ <=> 2-Hydroxy-3-oxosuccinate + NADH + H+ (R06180, EC 1.1.1.93). Catalysed by tartrate dehydrogenase/decarboxylase / D-malate dehydrogenase: dmlA.
  Quinate <=> 3-Dehydroquinate. Quinate + NADP+ <=> 3-Dehydroquinate + NADPH + H+ (R06846, EC 1.1.1.282). Catalysed by quinate/shikimate dehydrogenase: ydiB.
  1-(1-Alkenyl)-sn-glycero-3-phosphoethanolamine <=> O-1-Alk-1-enyl-2-acyl-sn-glycero-3-phosphoethanolamine. O-1-Alk-1-enyl-2-acyl-sn-glycero-3-phosphoethanolamine + H2O <=> 1-(1-Alkenyl)-sn-glycero-3-phosphoethanolamine + Carboxylate (R07379, EC 3.1.1.4). Catalysed by phospholipase A1/A2: pldA.
  (R)-Lipoate <=> Lipoyl-AMP. ATP + (R)-Lipoate <=> Diphosphate + Lipoyl-AMP (R07770, EC 6.3.1.20). Catalysed by lipoate---protein ligase: lplA.
  4-Fluoromuconolactone <=> 2-Maleylacetate. 4-Fluoromuconolactone + H2O <=> 2-Maleylacetate + Hydrofluoric acid (R08121, EC 3.1.1.45). Catalysed by carboxymethylenebutenolidase: ysgA, yghX.
  N-Acetyl-D-galactosamine <=> N-Acetyl-D-galactosamine 6-phosphate. N-Acetyl-D-galactosamine + Protein N(pi)-phospho-L-histidine <=> N-Acetyl-D-galactosamine 6-phosphate + Protein histidine (R08366, EC 2.7.1.-). Catalysed by N-acetylgalactosamine PTS system EIIA component: KO11_06995; N-acetylgalactosamine PTS system EIIB component: agaV (KO11_07010); N-acetylgalactosamine PTS system EIIC component: agaW (KO11_07005); N-acetylgalactosamine PTS system EIID component: KO11_07000.
  N-Acetyl-D-galactosamine 6-phosphate <=> D-Galactosamine 6-phosphate. N-Acetyl-D-galactosamine 6-phosphate + H2O <=> D-Galactosamine 6-phosphate + Acetate (R05168, EC 3.5.1.-). Catalysed by N-acetylgalactosamine-6-phosphate deacetylase: KO11_06990.
  D-Galactosamine <=> D-Galactosamine 6-phosphate. D-Galactosamine + Protein N(pi)-phospho-L-histidine <=> D-Galactosamine 6-phosphate + Protein histidine (R08367, EC 2.7.1.-). Catalysed by N-acetylgalactosamine PTS system EIIA component: KO11_06995; galactosamine PTS system EIIB component: agaB (KO11_06975); galactosamine PTS system EIIC component: agaC (KO11_06970); galactosamine PTS system EIID component: agaD (KO11_06965).
  FADH2 <=> FAD. FADH2 + NAD+ <=> FAD + NADH + H+ (R09748, EC 1.5.1.36). Catalysed by flavin reductase (NADH): hpaC.
  Reduced riboflavin <=> Riboflavin. Reduced riboflavin + NAD+ <=> Riboflavin + NADH + H+ (R09750, EC 1.5.1.36, 1.5.1.41). Catalysed by flavin reductase (NADH): hpaC; NAD(P)H-flavin reductase: fre.
  Linamarin <=> Acetone cyanohydrin. Linamarin + H2O <=> Acetone cyanohydrin + beta-D-Glucose (R10040, EC 3.2.1.21). Catalysed by beta-glucosidase: bglX.
  Biotin sulfoxide <=> Biotin. Biotin sulfoxide + NADPH + H+ <=> Biotin + NADP+ + H2O (R10127, EC 1.-.-.-). Catalysed by biotin/methionine sulfoxide reductase: bisC (KO11_04970).
  Propane-1,2-diol <=> Hydroxyacetone. Propane-1,2-diol + NAD+ <=> Hydroxyacetone + NADH + H+ (R10717, EC 1.1.1.6). Catalysed by glycerol dehydrogenase: gldA.
  (S)-2-Aminobutanoate <=> 2-Oxobutanoate. (S)-2-Aminobutanoate + 2-Oxoglutarate <=> 2-Oxobutanoate + L-Glutamate (R10991, EC 2.6.1.42). Catalysed by branched-chain amino acid aminotransferase: ilvE.
  (S)-2-Aminobutanoate <=> gamma-L-Glutamyl-L-2-aminobutyrate. ATP + L-Glutamate + (S)-2-Aminobutanoate <=> ADP + Orthophosphate + gamma-L-Glutamyl-L-2-aminobutyrate (R10993, EC 6.3.2.2). Catalysed by glutamate---cysteine ligase: gshA.
  gamma-L-Glutamyl-L-2-aminobutyrate <=> Ophthalmate. ATP + gamma-L-Glutamyl-L-2-aminobutyrate + Glycine <=> ADP + Orthophosphate + Ophthalmate (R10994, EC 6.3.2.3). Catalysed by glutathione synthase: gshB.
  (R)-Lipoate <=> Enzyme N6-(lipoyl)lysine. ATP + (R)-Lipoate + [Lipoyl-carrier protein]-L-lysine <=> Protein N6-(lipoyl)lysine + AMP + Diphosphate (R11143, EC 6.3.1.20). Catalysed by lipoate---protein ligase: lplA.
  H. pylori KDO2-lipid IVA <=> Stearoyl-KDO2-lipid IVA. Octadecanoyl-[acyl-carrier protein] + H. pylori KDO2-lipid IVA <=> Stearoyl-KDO2-lipid IVA + Acyl-carrier protein (R12193, EC 2.3.1.-). Catalysed by Kdo2-lipid IVA lauroyltransferase/acyltransferase: lpxL.
  Acyl-[acyl-carrier protein] <=> Acyl phosphate. Acyl-[acyl-carrier protein] + Orthophosphate <=> Acyl phosphate + Acyl-carrier protein (R12240, EC 2.3.1.274). Catalysed by phosphate acyltransferase: plsX (KO11_17270).
  (R)-Lipoate <=> Lipoylprotein. ATP + (R)-Lipoate + Glycine cleavage system H <=> Lipoylprotein + AMP + Diphosphate (R12433, EC 6.3.1.20). Catalysed by lipoate---protein ligase: lplA.
  Dihydrolipoate <=> Dihydrolipoyl-AMP. ATP + Dihydrolipoate <=> Dihydrolipoyl-AMP + Diphosphate (R12434). Catalysed by lipoate---protein ligase: lplA.
  Daidzin <=> Daidzein. Daidzin + H2O <=> Daidzein + beta-D-Glucose (R13051, EC 3.2.1.21). Catalysed by beta-glucosidase: bglX.
  Acyl-[acyl-carrier protein] + Malonyl-[acyl-carrier protein] <=> 3-Oxoacyl-[acyl-carrier protein] + CO2 + Acyl-carrier protein (R02768, EC 2.3.1.179, 2.3.1.41). Catalysed by 3-oxoacyl-[acyl-carrier-protein] synthase I: fabB; 3-oxoacyl-[acyl-carrier-protein] synthase II: fabF.

[Other genes on the map]
  ybgT (KO11_20075): cyd operon protein YbgT [K00424; EC 7.1.1.7]
  atpB (KO11_03755): F0F1 ATP synthase subunit A [K02108]
  atpF (KO11_03745): F0F1 ATP synthase subunit B [K02109]
  atpE (KO11_03750): F0F1 ATP synthase subunit C [K02110]
  atpA (KO11_03735): F0F1 ATP synthase subunit alpha [K02111; EC 7.1.2.2, 7.2.2.1]
  atpD (KO11_03725): F0F1 ATP synthase subunit beta [K02112; EC 7.1.2.2, 7.2.2.1]
  atpH (KO11_03740): F0F1 ATP synthase subunit delta [K02113]
  atpC (KO11_03720): F0F1 ATP synthase subunit epsilon [K02114]
  atpG (KO11_03730): F0F1 ATP synthase subunit gamma [K02115]
  cyoC (KO11_21435): cytochrome o ubiquinol oxidase subunit III [K02299]
  cyoD (KO11_21440): cytochrome o ubiquinol oxidase subunit IV [K02300]
  fucU (KO11_08935): L-fucose mutarotase [K02431; EC 5.1.3.29]
  nagB (KO11_20330): glucosamine-6-phosphate deaminase [K02564; EC 3.5.99.6]
  rfaC (KO11_04585): ADP-heptose:LPS heptosyl transferase I [K02841; EC 2.4.99.23]
  rfaF (KO11_04590): ADP-heptose:LPS heptosyltransferase II [K02843; EC 2.4.99.24]
  rfaG (KO11_04545): glucosyltransferase I RfaG [K02844; EC 2.4.1.-]
  rfaL (KO11_04580): lipid A-core surface O-antigen ligase [K02847; EC 2.4.99.26]
  rfaP (KO11_04550): lipopolysaccharide core heptose(I) kinase RfaP [K02848; EC 2.7.1.235]
  rfaQ (KO11_04540): lipopolysaccharide core biosynthesis protein [K02849; EC 2.4.99.25]
  KO11_04565: lipopolysaccharide core biosynthesis protein [K02850; EC 2.7.1.-]
  rfaI (KO11_04555): lipopolysaccharide 1,3-galactosyltransferase [K03275; EC 2.4.1.-]
  KO11_04560: lipopolysaccharide 1,2-glucosyltransferase [K03276; EC 2.4.1.-]
  torC (KO11_17745): trimethylamine N-oxide reductase cytochrome c-type subunit [K03532]
  torD (KO11_17735): chaperone protein TorD [K03533]
  ftsI (KO11_00405): peptidoglycan synthase FtsI [K03587; EC 3.4.16.4]
  mtgA (KO11_06630): monofunctional biosynthetic peptidoglycan transglycosylase [K03814; EC 2.4.99.28]
  ndh (KO11_17175): respiratory NADH dehydrogenase 2/cupric reductase [K03885; EC 1.6.5.9]
  mrcB (KO11_00725): bifunctional glycosyl transferase/transpeptidase [K05365; EC 2.4.99.28, 3.4.16.4]
  mrcA (KO11_05820): penicillin-binding protein 1a [K05366; EC 2.4.99.28, 3.4.16.4]
  pbpC (KO11_10225): penicillin-binding protein 1C [K05367; EC 2.4.99.28]
  mrdA (KO11_20495): penicillin-binding protein 2 [K05515; EC 3.4.16.4]
  dacD (KO11_12745): D-alanyl-D-alanine carboxypeptidase [K07258; EC 3.4.16.4]
  dacC (KO11_19575): D-alanyl-D-alanine carboxypeptidase fraction C [K07258; EC 3.4.16.4]
  dacA (KO11_20510): D-alanyl-D-alanine carboxypeptidase fraction A [K07258; EC 3.4.16.4]
  dacB (KO11_06760): D-alanyl-D-alanine carboxypeptidase/endopeptidase [K07259; EC 3.4.16.4, 3.4.21.-]
  torY (KO11_13330): TMAO reductase III (TorYZ), cytochrome c-type subunit TorY [K07821]
  yihQ (KO11_03215): alpha-glucosidase [K15922; EC 3.2.1.199]
  yfeW (KO11_10665): putative periplasmic esterase [K21469; EC 3.4.16.4]
  KO11_17830: hypothetical protein [K22501; EC 7.1.1.7]
  KO11_06880: hypothetical protein [K24843]

This pathway is Metabolic pathways - Escherichia coli KO11FL.
KEGG pathway ekf01100

[Modules complete in this genome]
  Valine/isoleucine biosynthesis, pyruvate => valine / 2-oxobutanoate => isoleucine (M00019)
  Serine biosynthesis, glycerate-3P => serine (M00020)
  Cysteine biosynthesis, serine => cysteine (M00021)
  Shikimate pathway, phosphoenolpyruvate + erythrose-4P => chorismate (M00022)
  Tryptophan biosynthesis, chorismate => tryptophan (M00023)
  Phenylalanine biosynthesis, chorismate => phenylpyruvate => phenylalanine (M00024)
  Tyrosine biosynthesis, chorismate => HPP => tyrosine (M00025)
  GABA (gamma-Aminobutyrate) shunt (M00027)
  Riboflavin biosynthesis, plants and bacteria, GTP => riboflavin/FMN/FAD (M00125)
  Tetrahydrofolate biosynthesis, GTP => THF (M00126)
  Fumarate reductase, prokaryotes (M00150)
  C10-C20 isoprenoid biosynthesis, bacteria (M00364)
  Histidine biosynthesis, PRPP => histidine (M00026)
  Ornithine biosynthesis, glutamate => ornithine (M00028)
  Thiamine biosynthesis, prokaryotes, AIR (+ DXP/tyrosine) => TMP/TPP (M00127)
  De novo purine biosynthesis, PRPP + glutamine => IMP (M00048)
  Adenine ribonucleotide biosynthesis, IMP => ADP,ATP (M00049)
  Guanine ribonucleotide biosynthesis, IMP => GDP,GTP (M00050)
  De novo pyrimidine biosynthesis, glutamine (+ PRPP) => UMP (M00051)
  Pyrimidine ribonucleotide biosynthesis, UMP => UDP/UTP,CDP/CTP (M00052)
  Deoxyribonucleotide biosynthesis, ADP/GDP/CDP/UDP => dATP/dGTP/dCTP/dUTP (M00053)
  beta-Oxidation, acyl-CoA synthesis (M00086)
  Polyamine biosynthesis, arginine => agmatine => putrescine => spermidine (M00133)
  GABA biosynthesis, prokaryotes, putrescine => GABA (M00136)
  KDO2-lipid A biosynthesis, Raetz pathway, LpxL-LpxM type (M00060)
  Glucuronate degradation, glucuronate => pyruvate + glyceraldehyde-3P (M00061)
  CMP-KDO biosynthesis, ribulose-5P => CMP-KDO (M00063)
  ADP-LDmanHep biosynthesis, sedoheptulose-7P => ADP-LDmanHep (M00064)
  Cytochrome bd ubiquinol oxidase (M00153)
  NADH:quinone oxidoreductase, prokaryotes (M00144)
  Succinate dehydrogenase, prokaryotes (M00149)
  Citrate cycle, first carbon oxidation, oxaloacetate => 2-oxoglutarate (M00010)
  Citrate cycle, second carbon oxidation, 2-oxoglutarate => oxaloacetate (M00011)
  Glyoxylate cycle (M00012)
  Glycolysis, core module involving three-carbon compounds (M00002)
  Gluconeogenesis, oxaloacetate => fructose-6P (M00003)
  Pentose phosphate pathway (Pentose phosphate cycle) (M00004)
  PRPP biosynthesis, ribose-5P => PRPP (M00005)
  Pentose phosphate pathway, oxidative phase, glucose-6P => ribulose-5P (M00006)
  Glycolysis (Embden-Meyerhof pathway), glucose => pyruvate (M00001)
  NAD biosynthesis, aspartate => quinolinate => NAD (M00115)
  Menaquinone biosynthesis, chorismate (+ polyprenyl-PP) => menaquinol (M00116)
  Ubiquinone biosynthesis, prokaryotes, chorismate (+ polyprenyl-PP) => ubiquinol (M00117)
  Glutathione biosynthesis, glutamate => glutathione (M00118)
  Pantothenate biosynthesis, valine/L-aspartate => pantothenate (M00119)
  Pentose phosphate pathway, non-oxidative phase, fructose-6P => ribose-5P (M00007)
  Entner-Doudoroff pathway, glucose-6P => glyceraldehyde-3P + pyruvate (M00008)
  Citrate cycle (TCA cycle, Krebs cycle) (M00009)
  Proline biosynthesis, glutamate => proline (M00015)
  Lysine biosynthesis, succinyl-DAP pathway, aspartate => lysine (M00016)
  Methionine biosynthesis, aspartate => homoserine => methionine (M00017)
  Threonine biosynthesis, aspartate => homoserine => threonine (M00018)
  Coenzyme A biosynthesis, pantothenate => CoA (M00120)
  Heme biosynthesis, plants and bacteria, glutamate => heme (M00121)
  Biotin biosynthesis, pimeloyl-ACP/CoA => biotin (M00123)
  Pyridoxal phosphate biosynthesis, erythrose-4P => pyridoxal-P (M00124)
  C5 isoprenoid biosynthesis, non-mevalonate pathway (M00096)
  Assimilatory sulfate reduction, sulfate => H2S (M00176)
  Homoprotocatechuate degradation, homoprotocatechuate => 2-oxohept-3-enedioate (M00533)
  Trans-cinnamate degradation, trans-cinnamate => acetyl-CoA (M00545)
  UDP-Glc biosynthesis, Glc => UDP-Glc (M00549)
  Ascorbate degradation, ascorbate => D-xylulose-5P (M00550)
  Galactonate degradation, De Ley-Doudoroff pathway, galactonate => glycerate-3P (M00552)
  Betaine biosynthesis, choline => betaine (M00555)
  Glycine cleavage system (M00621)
  Galactose degradation, Leloir pathway, galactose => alpha-D-glucose-1P (M00632)
  Und-P-alpha-L-Ara4N biosynthesis, UDP-Glc => UDP-L-Ara4FN => Und-P-alpha-L-Ara4N (M00761)
  Cytochrome o ubiquinol oxidase (M00417)
  UDP-Gal biosynthesis, Gal => UDP-Gal (M00554)
  Dissimilatory nitrate reduction, nitrate => ammonia (M00530)
  Isoleucine biosynthesis, threonine => 2-oxobutanoate => isoleucine (M00570)
  Pimeloyl-ACP biosynthesis, BioC-BioH pathway, malonyl-ACP => pimeloyl-ACP (M00572)
  Galacturonate degradation, bacteria, galacturonate => pyruvate + glyceraldehyde-3P (M00631)
  F-type ATPase, prokaryotes and chloroplasts (M00157)
  Phosphate acetyltransferase-acetate kinase pathway, acetyl-CoA => acetate (M00579)
  Leucine biosynthesis, 2-oxoisovalerate => 2-oxoisocaproate (M00432)
  Fatty acid biosynthesis, initiation (M00082)
  Fatty acid biosynthesis, elongation (M00083)
  CAM (Crassulacean acid metabolism), dark (M00168)
  Pyruvate oxidation, pyruvate => acetyl-CoA (M00307)
  beta-Oxidation (M00087)
  Phosphatidylethanolamine (PE) biosynthesis, PA => PS => PE (M00093)
  Arginine biosynthesis, ornithine => arginine (M00844)
  Siroheme biosynthesis, glutamyl-tRNA => siroheme (M00846)
  Glycogen degradation, glycogen => glucose-6P (M00855)
  Glycogen biosynthesis, glucose-1P => glycogen/starch (M00854)
  Arginine succinyltransferase pathway, arginine => glutamate (M00879)
  Lipoic acid biosynthesis, plants and bacteria, octanoyl-ACP => dihydrolipoyl-E2/H (M00881)
  Molybdenum cofactor biosynthesis, GTP => molybdenum cofactor (M00880)
  Phenylacetate degradation, phenylaxetate => acetyl-CoA/succinyl-CoA (M00878)
  Pyrimidine deoxyribonucleotide biosynthesis, UDP => dTTP (M00938)
  Pyrimidine degradation, uracil => 3-hydroxypropanoate (M00939)
  Proline degradation, proline => glutamate (M00970)
  Lysine degradation, bacteria, L-lysine => succinate (M00956)
  Guanine ribonucleotide degradation, GMP => Urate (M00959)
  UDP-GlcNAc biosynthesis, prokaryotes, Fru-6P => UDP-GlcNAc (M00909)
  Adenine ribonucleotide degradation, AMP => Urate (M00958)
  Thiamine salvage pathway, HMP/HET => TMP (M00899)
  Ubiquinone biosynthesis, O2-independent, prokaryotes, chorismate (+ polyprenyl-PP) => ubiquinol (M00989)
  UDP-MurNAc biosynthesis, Fru-6P => UDP-MurNAc (M00995)
  GDP-L-Fuc biosynthesis, GDP-Man => GDP-L-Fuc (M01016)
  PreQ1 biosynthesis, GTP => 7-Aminomethyl-7-deazaguanine (M00988)
  Sulfoquinovose degradation, sulfoglycolytic Embden-Meyerhof pathway, beta-sulfoquinovose => (S)-DHPS (M01049)
  UDP-ManNAcA biosynthesis, UDP-GlcNAc => UDP-ManNAcA (M01014)
  dTDP-D-Fuc4NAc biosynthesis, Glc-1P => dTDP-D-Fuc4NAc (M01025)
  Methylcitrate cycle (M00982)
  GDP-Man biosynthesis, Fru-6P => GDP-Man (M01000)

[Related pathways]
  Glycolysis / Gluconeogenesis; Citrate cycle (TCA cycle); Pentose phosphate pathway; Pentose and glucuronate interconversions; Fructose and mannose metabolism; Galactose metabolism; Ascorbate and aldarate metabolism; Fatty acid biosynthesis; Fatty acid degradation; Mycolic acid biosynthesis; Secondary bile acid biosynthesis; Ubiquinone and other terpenoid-quinone biosynthesis; Oxidative phosphorylation; Arginine biosynthesis; Purine metabolism; Pyrimidine metabolism; Alanine, aspartate and glutamate metabolism; Glycine, serine and threonine metabolism; Monobactam biosynthesis; Cysteine and methionine metabolism; Valine, leucine and isoleucine degradation; Valine, leucine and isoleucine biosynthesis; Lysine biosynthesis; Lysine degradation; Arginine and proline metabolism; Carbapenem biosynthesis; Histidine metabolism; Tyrosine metabolism; Phenylalanine metabolism; Chlorocyclohexane and chlorobenzene degradation; Benzoate degradation; Fluorobenzoate degradation; Tryptophan metabolism; Phenylalanine, tyrosine and tryptophan biosynthesis; Novobiocin biosynthesis; beta-Alanine metabolism; Taurine and hypotaurine metabolism; Phosphonate and phosphinate metabolism; Selenocompound metabolism; Cyanoamino acid metabolism; D-Amino acid metabolism; Glutathione metabolism; Starch and sucrose metabolism; Other glycan degradation; Amino sugar and nucleotide sugar metabolism; Streptomycin biosynthesis; Polyketide sugar unit biosynthesis; Acarbose and validamycin biosynthesis; Lipopolysaccharide biosynthesis; Biosynthesis of various nucleotide sugars; O-Antigen repeat unit biosynthesis; Exopolysaccharide biosynthesis; Peptidoglycan biosynthesis; Teichoic acid biosynthesis; Glycerolipid metabolism; Inositol phosphate metabolism; Glycerophospholipid metabolism; Ether lipid metabolism; alpha-Linolenic acid metabolism; Sphingolipid metabolism; Pyruvate metabolism; Dioxin degradation; Xylene degradation; Toluene degradation; Chloroalkane and chloroalkene degradation; Naphthalene degradation; Aminobenzoate degradation; Glyoxylate and dicarboxylate metabolism; Nitrotoluene degradation; Propanoate metabolism; Butanoate metabolism; C5-Branched dibasic acid metabolism; One carbon pool by folate; Methane metabolism; Carbon fixation by Calvin cycle; Other carbon fixation pathways; Thiamine metabolism; Riboflavin metabolism; Vitamin B6 metabolism; Nicotinate and nicotinamide metabolism; Pantothenate and CoA biosynthesis; Biotin metabolism; Lipoic acid metabolism; Folate biosynthesis; Porphyrin metabolism; Terpenoid backbone biosynthesis; Pinene, camphor and geraniol degradation; Nitrogen metabolism; Sulfur metabolism; Caprolactam degradation; Degradation of flavonoids; Steroid degradation; Biosynthesis of various plant secondary metabolites; Biosynthesis of unsaturated fatty acids; Biosynthesis of siderophore group nonribosomal peptides
